One subsystem of filtered-Reactions.tbl (DriesClose/Validation-PaRMMoSaHN), a genome-scale metabolic model of an organism or community that the file does not name: 7 reactions and 3 genes.

1. L-Cysteine hydrogen-sulfide-lyase (deaminating; pyruvate-forming), EC 4.4.1.1, 4.2.1.15
   H2O + L-Cysteine -> H+ + Pyruvate + NH3 + H2S  (cytosol)
   Genes: EABAIN_00305 or EABAIN_04230 or EABAIN_10765

2. L-Cystine L-Cysteine-lyase (deaminating), EC 4.4.1.1, 4.2.1.15
   H2O + L-Cystine <-> Pyruvate + NH3 + Thiocysteine  (cytosol)
   Genes: EABAIN_00305 or EABAIN_04230 or EABAIN_10765

3. Cystathionine L-homocysteine-lyase (deaminating), EC 4.4.1.13, 4.4.1.6, 4.4.1.8
   H2O + Cystathionine -> Pyruvate + NH3 + Homocysteine  (cytosol)
   Genes: EABAIN_00305 or EABAIN_04230

4. Selenocystathionine L-homocysteine-lyase (deaminating), EC 4.4.1.13, 4.4.1.6, 4.4.1.8
   H2O + Selenocystathionine -> Pyruvate + NH3 + Selenohomocysteine  (cytosol)
   Genes: EABAIN_00305 or EABAIN_04230

5. S-Alkyl-L-cysteine alkylthiol-lyase (deaminating), EC 4.4.1.13, 4.4.1.6, 4.4.1.8
   H2O + H+ + S-Alkyl-L-cysteine -> Pyruvate + NH3 + Alkyl thiol  (cytosol)
   Genes: EABAIN_00305 or EABAIN_04230

6. RS-CH2-CH(NH3+)COO- thiol-lyase (deaminating), EC 4.4.1.13, 4.4.1.6, 4.4.1.8
   H2O + H+ + S-Aryl-L-cysteine -> Pyruvate + NH3 + RSH  (cytosol)
   Genes: EABAIN_00305 or EABAIN_04230

7. L-cystathionine L-homocysteine-lyase (deaminating; pyruvate-forming), EC 4.4.1.13, 4.4.1.6, 4.4.1.8
   H2O + (2R)-2-azaniumyl-4-{[(2R)-2-azaniumyl-2-carboxylatoethyl]sulfanyl}butanoate -> Pyruvate + NH3 + Homocysteine  (cytosol)
   Genes: EABAIN_00305 or EABAIN_04230

Genes: EABAIN_00305, EABAIN_04230, EABAIN_10765

Subsystem: glucosinolate biosynthesis from dihomomethionine